Glycine, serine and threonine metabolism in [Clostridium] phoceensis (metagenomic species pangenome msp_0478)
Subsystem of Gut microbiome atlas model msp_0478, a genome-scale metabolic model of [Clostridium] phoceensis (metagenomic species pangenome msp_0478). It holds 21 reactions.
The model file names no subsystems; reactions are grouped by the subsystem or pathway that their identifiers have in BiGG, VMH, KEGG or MetaCyc, so a group may be only a fragment of its pathway.

reaction | equation | compartment | EC | gene rule | PMID
ATP:L-aspartate 4-phosphotransferase | ATP + L-Aspartate + H+ ⇌ ADP + 4-Phospho-L-aspartate | cytosol | 2.7.2.4 | - | -
L-Aspartate-4-semialdehyde:NADP+ oxidoreductase (phosphorylating) | NADP + Phosphate + L-Aspartate4-semialdehyde ⇌ NADPH + 4-Phospho-L-aspartate | cytosol | 1.2.1.11 | - | -
L-O-Phosphoserine phosphohydrolase | H2O + phosphoserine → Phosphate + L-Serine + H+ | cytosol | 3.1.3.3 | - | -
L-serine ammonia-lyase | L-Serine → NH3 + Pyruvate | cytosol | 4.2.1.13, 4.3.1.15, 4.3.1.17, 4.3.1.19 | - | -
5,10-Methylenetetrahydrofolate:glycine hydroxymethyltransferase | H2O + Glycine + 5-10-Methylenetetrahydrofolate ⇌ L-Serine + Tetrahydrofolate | cytosol | 2.1.2.1 | - | -
L-Serine hydro-lyase (adding indoleglycerol-phosphate) | L-Serine + Indoleglycerol phosphate → H2O + L-Tryptophan + Glyceraldehyde3-phosphate | cytosol | 4.2.1.20 | - | -
L-Serine hydro-lyase (adding homocysteine) | L-Serine + H2S → H2O + L-Cysteine | cytosol | 4.2.1.22 | - | -
L-Cystathionine Lysteine-lyase (deaminating) | H2O + Cystathionine ⇌ NH3 + L-Cysteine + 2-Oxobutyrate | cytosol | 4.4.1.1 | - | -
Sarcosine:oxygen oxidoreductase (demethylating) | H2O + O2 + Sarcosine → H2O2 + Glycine + Formaldehyde | cytosol | 1.5.3.1 | - | -
Glycine:2-oxoglutarate aminotransferase | 2-Oxoglutarate + Glycine ⇌ L-Glutamate + Glyoxalate | cytosol | 2.6.1.4 | - | -
3-Phosphoserine:2-oxoglutarate aminotransferase | 2-Oxoglutarate + phosphoserine ⇌ L-Glutamate + 3-Phosphonooxypyruvate | cytosol | 2.6.1.52 | - | -
L-2,4-diaminobutyrate:2-oxoglutarate 4-aminotransferase | L-Glutamate + L-Aspartate4-semialdehyde ⇌ 2-Oxoglutarate + L-2,4-Diaminobutyrate | cytosol | 2.6.1.76 | - | -
3-Phospho-D-glycerate:NAD+ 2-oxidoreductase | NADH + H+ + 3-Phosphonooxypyruvate → NAD + 3-Phosphoglycerate | cytosol | 1.1.1.95 | - | -
L-Threonine acetaldehyde-lyase | Glycine + Acetaldehyde → L-Threonine | cytosol | 4.1.2.5 | - | -
L-threonine ammonia-lyase | L-Threonine → NH3 + 2-Oxobutyrate | cytosol | 4.3.1.19 | - | -
D-Glycerate:NADP+ 2-oxidoreductase | NADH + H+ + Hydroxypyruvate → NAD + Glycerate | cytosol | 1.1.1.26, 1.1.1.29, 1.1.1.81 | - | -
D-Glycerate:NADP+ 2-oxidoreductase | NADPH + H+ + Hydroxypyruvate → NADP + Glycerate | cytosol | 1.1.1.79, 1.1.1.81 | - | -
L-Threonine:NAD+ oxidoreductase | NADH + H+ + L-2-Amino-acetoacetate → NAD + L-Threonine | cytosol | 1.1.1.103 | - | -
ATP:L-homoserine O-phosphotransferase | ATP + L-Homoserine → ADP + O-Phospho-L-homoserine | cytosol | 2.7.1.39 | - | -
O-Phospho-L-homoserine phospho-lyase (adding water) | H2O + O-Phospho-L-homoserine → Phosphate + H+ + L-Threonine | cytosol | 4.2.3.1, 4.2.99.2 | - | -
L-Allothreonine acetaldehyde-lyase | L-Allothreonine → Glycine + Acetaldehyde | cytosol | 4.1.2.5 | - | -